AGORA2 Escherichia coli KTE163: Beta-alanine metabolism
Organism: Escherichia coli KTE163
8 reactions and 18 genes.

1. Aminobutyraldehyde Dehydrogenase (ABUTD), EC 1.2.1.-, 1.2.1.19, 1.2.1.3
   4-Aminobutanal + H2O + NAD+ → 4-Aminobutanoate + 2 H+ + NADH  (cytosol)
   Genes: (WP_000183978.1 or WP_000115944.1 or WP_000153502.1 or WP_001075711.1) or WKG_RS15610 or (WP_000799956.1 or WP_001289162.1 or WKG_RS05040) or WKG_RS15735

2. 4-Aminobutyraldehyde:nad[c]+ oxidoreductase (ABUTR), EC 1.2.1.3
   4-Aminobutanal + H2O + NADP+ ⇌ 4-Aminobutanoate + 2 H+ + NADPH  (cytosol)
   Genes: WP_000183978.1 or WP_000115944.1 or WP_000153502.1 or WP_001075711.1

3. Aspartate 1-Decarboxylase (ASP1DC), EC 4.1.1.11, 4.1.1.15
   L-aspartate + H+ → beta-alanine + CO2  (cytosol)
   Genes: 1169396.3.164.peg

4. beta-Alanyl-N(pai)-methyl-L-histidine hydrolase (BAMHH)
   Anserine + H2O ⇌ 3-Methylhistidine + beta-alanine  (cytosol)
   Genes: WP_001774652.1

5. N-(D-1-carboxyethyl)-beta-alanine:NAD+ oxidoreductase(beta-alanine-forming) (CEBALAOR)
   beta-Alanopine + H2O + NAD+ ⇌ beta-alanine + H+ + NADH + Pyruvate  (cytosol)
   Genes: WP_000624375.1 or WKG_RS22790

6. N-Acetyl-beta-alanine amidohydrolase (NABALAAH)
   H2O + N-Acetyl-beta-alanine ⇌ Acetate + beta-alanine  (cytosol)
   Genes: WP_000271153.1 or WKG_RS19440 or WP_001324244.1

7. beta-Alanyl-CoA cmmonia-lyase (BACOAAL)
   beta-Alanyl-CoA ⇌ H+ + Ammonium + acryloyl-CoA(4-)  (cytosol)
   Genes: WKG_RS02360 or WP_001230081.1

8. Beta-Aminopropion Aldehyde:NAD+ Oxidoreductase (BAMPPALDOX)
   beta-Aminopropion aldehyde + H2O + NAD+ → beta-alanine + 2 H+ + NADH  (cytosol)
   Genes: (WP_000183978.1 or WP_000115944.1 or WP_000153502.1 or WP_001075711.1) or WKG_RS15735

Genes: WP_000183978.1, WP_000115944.1, WP_000153502.1, WP_001075711.1, WKG_RS15610, WP_000799956.1, WP_001289162.1, WKG_RS05040, WKG_RS15735, 1169396.3.164.peg, WKG_RS02360, WP_001230081.1, WP_001774652.1, WP_000624375.1, WKG_RS22790, WP_000271153.1, WKG_RS19440, WP_001324244.1